# Biosynthesis of cofactors - Bacillus tropicus (part 1 of 2)
KEGG pathway btro01240
Organism: Bacillus tropicus (Prokaryotes > Bacteria > Bacilli > Bacillus)
The steps and any description are KEGG's general ones. This genome's genes are matched to them by orthology.
Only part of this genome's gene assignments is listed here.
Class: Pathway map

## Pimeloyl-ACP biosynthesis, BioC-BioH pathway, malonyl-ACP => pimeloyl-ACP (module M00572, complete in this genome)
1. Malonyl-[acyl-carrier protein] => Malonyl-[acp] methyl ester. S-Adenosyl-L-methionine + Malonyl-[acyl-carrier protein] <=> S-Adenosyl-L-homocysteine + Malonyl-[acp] methyl ester (R09543, EC 2.1.1.197). Catalysed by malonyl-CoA O-methyltransferase: bioC (FJR70_14340).
2. Malonyl-[acp] methyl ester => 3-Ketoglutaryl-[acp] methyl ester. Malonyl-[acp] methyl ester + Malonyl-[acyl-carrier protein] <=> 3-Ketoglutaryl-[acp] methyl ester + CO2 + Acyl-carrier protein (R10115, EC 2.3.1.179). Catalysed by 3-oxoacyl-[acyl-carrier-protein] synthase II: fabF (FJR70_28100).
3. 3-Ketoglutaryl-[acp] methyl ester => 3-Hydroxyglutaryl-[acp] methyl ester. 3-Ketoglutaryl-[acp] methyl ester + NADPH + H+ <=> 3-Hydroxyglutaryl-[acp] methyl ester + NADP+ (R10116, EC 1.1.1.100). Catalysed by 3-oxoacyl-[acyl-carrier protein] reductase: FJR70_02365, FJR70_02650, FJR70_03280, fabG (FJR70_10670), FJR70_12305, fabG (FJR70_12650), FJR70_16885, FJR70_22665.
4. 3-Hydroxyglutaryl-[acp] methyl ester => Enoylglutaryl-[acp] methyl ester. 3-Hydroxyglutaryl-[acp] methyl ester <=> Enoylglutaryl-[acp] methyl ester + H2O (R10117, EC 4.2.1.59). Catalysed by 3-hydroxyacyl-[acyl-carrier-protein] dehydratase: FJR70_04640, fabZ (FJR70_20475).
5. Enoylglutaryl-[acp] methyl ester => Glutaryl-[acp] methyl ester. Enoylglutaryl-[acp] methyl ester + NADPH + H+ <=> Glutaryl-[acp] methyl ester + NADP+ (R10118, EC 1.3.1.10). Catalysed by enoyl-[acyl-carrier protein] reductase I: fabI (FJR70_28310).
6. Glutaryl-[acp] methyl ester => 3-Ketopimeloyl-[acp] methyl ester. Glutaryl-[acp] methyl ester + Malonyl-[acyl-carrier protein] <=> 3-Ketopimeloyl-[acp] methyl ester + CO2 + Acyl-carrier protein (R10119, EC 2.3.1.179). Catalysed by 3-oxoacyl-[acyl-carrier-protein] synthase II: fabF.
7. 3-Ketopimeloyl-[acp] methyl ester => 3-Hydroxypimeloyl-[acp] methyl ester. 3-Ketopimeloyl-[acp] methyl ester + NADPH + H+ <=> 3-Hydroxypimeloyl-[acp] methyl ester + NADP+ (R10120, EC 1.1.1.100). Catalysed by 3-oxoacyl-[acyl-carrier protein] reductase: FJR70_02365, FJR70_02650, FJR70_03280, fabG, FJR70_12305, FJR70_16885, FJR70_22665.
8. 3-Hydroxypimeloyl-[acp] methyl ester => Enoylpimeloyl-[acp] methyl ester. 3-Hydroxypimeloyl-[acp] methyl ester <=> Enoylpimeloyl-[acp] methyl ester + H2O (R10121, EC 4.2.1.59). Catalysed by 3-hydroxyacyl-[acyl-carrier-protein] dehydratase: FJR70_04640, fabZ.
9. Enoylpimeloyl-[acp] methyl ester => Pimeloyl-[acyl-carrier protein] methyl ester. Enoylpimeloyl-[acp] methyl ester + NADPH + H+ <=> Pimeloyl-[acyl-carrier protein] methyl ester + NADP+ (R10122, EC 1.3.1.10). Catalysed by enoyl-[acyl-carrier protein] reductase I: fabI.
10. Pimeloyl-[acyl-carrier protein] methyl ester => Pimeloyl-[acyl-carrier protein]. Pimeloyl-[acyl-carrier protein] methyl ester + H2O <=> Pimeloyl-[acyl-carrier protein] + Methanol (R09725, EC 3.1.1.85). Catalysed by pimeloyl-[acyl-carrier protein] methyl ester esterase: FJR70_14345.

## Riboflavin biosynthesis, plants and bacteria, GTP => riboflavin/FMN/FAD (module M00125, complete in this genome)
1. GTP => 2,5-Diamino-6-(5-phospho-D-ribosylamino)pyrimidin-4(3H)-one. GTP + 4 H2O <=> Formate + 2,5-Diamino-6-(5-phospho-D-ribosylamino)pyrimidin-4(3H)-one + 2 Orthophosphate (R00425, EC 3.5.4.25). Catalysed by GTP cyclohydrolase II: FJR70_02335; 3,4-dihydroxy 2-butanone 4-phosphate synthase / GTP cyclohydrolase II: ribBA (FJR70_14320).
2. 2,5-Diamino-6-(5-phospho-D-ribosylamino)pyrimidin-4(3H)-one => 5-Amino-6-(5'-phosphoribosylamino)uracil. 2,5-Diamino-6-(5-phospho-D-ribosylamino)pyrimidin-4(3H)-one + H2O <=> 5-Amino-6-(5'-phosphoribosylamino)uracil + Ammonia (R03459, EC 3.5.4.26). Catalysed by diaminohydroxyphosphoribosylaminopyrimidine deaminase / 5-amino-6-(5-phosphoribosylamino)uracil reductase: ribD (FJR70_02340), ribD (FJR70_14310).
3. 5-Amino-6-(5'-phosphoribosylamino)uracil => 5-Amino-6-(5'-phospho-D-ribitylamino)uracil. 5-Amino-6-(5'-phospho-D-ribitylamino)uracil + NADP+ <=> 5-Amino-6-(5'-phosphoribosylamino)uracil + NADPH + H+ (R03458, EC 1.1.1.193). Catalysed by diaminohydroxyphosphoribosylaminopyrimidine deaminase / 5-amino-6-(5-phosphoribosylamino)uracil reductase: ribD.
4. 5-Amino-6-(5'-phospho-D-ribitylamino)uracil => 5-Amino-6-(1-D-ribitylamino)uracil. 5-Amino-6-(5'-phospho-D-ribitylamino)uracil + H2O <=> 5-Amino-6-(1-D-ribitylamino)uracil + Orthophosphate (R07280, EC 3.1.3.104). Catalysed by 5-amino-6-(5-phospho-D-ribitylamino)uracil phosphatase: FJR70_28060.
5. New starting compound: D-Ribulose 5-phosphate => L-3,4-Dihydroxybutan-2-one 4-phosphate. D-Ribulose 5-phosphate <=> L-3,4-Dihydroxybutan-2-one 4-phosphate + Formate (R07281, EC 4.1.99.12). Catalysed by 3,4-dihydroxy 2-butanone 4-phosphate synthase / GTP cyclohydrolase II: ribBA.
6. 5-Amino-6-(1-D-ribitylamino)uracil + L-3,4-Dihydroxybutan-2-one 4-phosphate => 6,7-Dimethyl-8-(D-ribityl)lumazine. 5-Amino-6-(1-D-ribitylamino)uracil + L-3,4-Dihydroxybutan-2-one 4-phosphate <=> 6,7-Dimethyl-8-(D-ribityl)lumazine + 2 H2O + Orthophosphate (R04457, EC 2.5.1.78). Catalysed by 6,7-dimethyl-8-ribityllumazine synthase: ribH (FJR70_14325), FJR70_30435.
7. 6,7-Dimethyl-8-(D-ribityl)lumazine => Riboflavin. 2 6,7-Dimethyl-8-(D-ribityl)lumazine <=> Riboflavin + 5-Amino-6-(1-D-ribitylamino)uracil (R00066, EC 2.5.1.9). Catalysed by riboflavin synthase: ribE (FJR70_14315).
8. Riboflavin => FMN. ATP + Riboflavin <=> ADP + FMN (R00549, EC 2.7.1.26). Catalysed by riboflavin kinase / FMN adenylyltransferase: FJR70_09255, ribF (FJR70_12430).
9. FMN => FAD. ATP + FMN <=> Diphosphate + FAD (R00161, EC 2.7.7.2). Catalysed by riboflavin kinase / FMN adenylyltransferase: FJR70_09255, ribF.

## Menaquinone biosynthesis, chorismate (+ polyprenyl-PP) => menaquinol (module M00116, complete in this genome)
1. Chorismate <=> Isochorismate (R01717, EC 5.4.4.2). Catalysed by menaquinone-specific isochorismate synthase: FJR70_18255.
2. Isochorismate => 2-Succinyl-5-enolpyruvyl-6-hydroxy-3-cyclohexene-1-carboxylate. Isochorismate + 2-Oxoglutarate <=> 2-Succinyl-5-enolpyruvyl-6-hydroxy-3-cyclohexene-1-carboxylate + CO2 (R08165, EC 2.2.1.9). Catalysed by 2-succinyl-5-enolpyruvyl-6-hydroxy-3-cyclohexene-1-carboxylate synthase: menD (FJR70_18250).
3. 2-Succinyl-5-enolpyruvyl-6-hydroxy-3-cyclohexene-1-carboxylate => (1R,6R)-6-Hydroxy-2-succinylcyclohexa-2,4-diene-1-carboxylate. 2-Succinyl-5-enolpyruvyl-6-hydroxy-3-cyclohexene-1-carboxylate <=> (1R,6R)-6-Hydroxy-2-succinylcyclohexa-2,4-diene-1-carboxylate + Pyruvate (R08166, EC 4.2.99.20). Catalysed by 2-succinyl-6-hydroxy-2,4-cyclohexadiene-1-carboxylate synthase: menH (FJR70_18245).
4. (1R,6R)-6-Hydroxy-2-succinylcyclohexa-2,4-diene-1-carboxylate => 2-Succinylbenzoate. 2-Succinylbenzoate + H2O <=> (1R,6R)-6-Hydroxy-2-succinylcyclohexa-2,4-diene-1-carboxylate (R04031, EC 4.2.1.113). Catalysed by o-succinylbenzoate synthase: menC (FJR70_05375), menC (FJR70_18230).
5. 2-Succinylbenzoate => 2-Succinylbenzoyl-CoA. ATP + 2-Succinylbenzoate + CoA <=> AMP + Diphosphate + 2-Succinylbenzoyl-CoA (R04030, EC 6.2.1.26). Catalysed by o-succinylbenzoate---CoA ligase: menE (FJR70_18235).
6. 2-Succinylbenzoyl-CoA => 1,4-Dihydroxy-2-naphthoyl-CoA. 2-Succinylbenzoyl-CoA <=> 1,4-Dihydroxy-2-naphthoyl-CoA + H2O (R07263, EC 4.1.3.36). Catalysed by naphthoate synthase: menB (FJR70_18240).
7. 1,4-Dihydroxy-2-naphthoyl-CoA => 1,4-Dihydroxy-2-naphthoate. 1,4-Dihydroxy-2-naphthoyl-CoA + H2O <=> 1,4-Dihydroxy-2-naphthoate + CoA (R07262, EC 3.1.2.28). Catalysed by 1,4-dihydroxy-2-naphthoyl-CoA hydrolase: FJR70_18565.
8. 1,4-Dihydroxy-2-naphthoate + all-trans-Polyprenyl diphosphate => Demethylmenaquinol. all-trans-Polyprenyl diphosphate + 1,4-Dihydroxy-2-naphthoate <=> Demethylmenaquinol + Diphosphate + CO2 (R10757, EC 2.5.1.74). Catalysed by 1,4-dihydroxy-2-naphthoate polyprenyltransferase: menA (FJR70_03430), FJR70_18260.
9. Demethylmenaquinol => Menaquinol. Demethylmenaquinol + S-Adenosyl-L-methionine <=> Menaquinol + S-Adenosyl-L-homocysteine (R09736, EC 2.1.1.163). Catalysed by demethylmenaquinone methyltransferase / 2-methoxy-6-polyprenyl-1,4-benzoquinol methylase: menG (FJR70_00285).

## Heme biosynthesis, bacteria, glutamyl-tRNA => coproporphyrin III => heme (module M00926, complete in this genome)
1. L-Glutamyl-tRNA(Glu) => (S)-4-Amino-5-oxopentanoate. L-Glutamyl-tRNA(Glu) + NADPH + H+ <=> (S)-4-Amino-5-oxopentanoate + tRNA(Glu) + NADP+ (R04109, EC 1.2.1.70). Catalysed by glutamyl-tRNA reductase: hemA (FJR70_16135).
2. (S)-4-Amino-5-oxopentanoate => 5-Aminolevulinate. 5-Aminolevulinate <=> (S)-4-Amino-5-oxopentanoate (R02272, EC 5.4.3.8). Catalysed by glutamate-1-semialdehyde 2,1-aminomutase: FJR70_16110, hemL (FJR70_24685).
3. 5-Aminolevulinate => Porphobilinogen. 2 5-Aminolevulinate <=> Porphobilinogen + 2 H2O (R00036, EC 4.2.1.24). Catalysed by porphobilinogen synthase: hemB (FJR70_16115).
4. Porphobilinogen => Hydroxymethylbilane. 4 Porphobilinogen + H2O <=> Hydroxymethylbilane + 4 Ammonia (R00084, EC 2.5.1.61). Catalysed by hydroxymethylbilane synthase: hemC (FJR70_16125).
5. Hydroxymethylbilane => Uroporphyrinogen III. Hydroxymethylbilane <=> Uroporphyrinogen III + H2O (R03165, EC 4.2.1.75). Catalysed by uroporphyrinogen-III synthase: hemD (FJR70_16120); uroporphyrinogen III methyltransferase / synthase: FJR70_08885.
6. Uroporphyrinogen III => Coproporphyrinogen III. Uroporphyrinogen III <=> Coproporphyrinogen III + 4 CO2 (R03197, EC 4.1.1.37). Catalysed by uroporphyrinogen decarboxylase: hemE (FJR70_27580).
7. Coproporphyrinogen III => Coproporphyrin III. Coproporphyrinogen III + 3 Oxygen <=> Coproporphyrin III + 3 Hydrogen peroxide (R04178, EC 1.3.3.15). Catalysed by protoporphyrinogen/coproporphyrinogen III oxidase: FJR70_07615, hemY (FJR70_27590).
8. Coproporphyrin III => Fe-coproporphyrin III. Fe-coproporphyrin III + 2 H+ <=> Coproporphyrin III + Fe2+ (R11329, EC 4.99.1.9). Catalysed by protoporphyrin/coproporphyrin ferrochelatase: hemH (FJR70_27585), hemH (FJR70_27980).
9. Fe-coproporphyrin III => Heme. Fe-coproporphyrin III + 2 Hydrogen peroxide <=> Heme + 2 CO2 + 4 H2O (R11522, EC 1.3.98.5). Catalysed by hydrogen peroxide-dependent heme synthase: FJR70_21085.

## Siroheme biosynthesis, glutamyl-tRNA => siroheme (module M00846, complete in this genome)
1. L-Glutamyl-tRNA(Glu) => (S)-4-Amino-5-oxopentanoate. Reaction R04109 (hemA), as in step 1 of module M00926.
2. (S)-4-Amino-5-oxopentanoate => 5-Aminolevulinate. Reaction R02272 (FJR70_16110, hemL), as in step 2 of module M00926.
3. 5-Aminolevulinate => Porphobilinogen. Reaction R00036 (hemB), as in step 3 of module M00926.
4. Porphobilinogen => Hydroxymethylbilane. Reaction R00084 (hemC), as in step 4 of module M00926.
5. Hydroxymethylbilane => Uroporphyrinogen III. Reaction R03165 (hemD, FJR70_08885), as in step 5 of module M00926.
6. Uroporphyrinogen III => Precorrin 2. 2 S-Adenosyl-L-methionine + Uroporphyrinogen III <=> 2 S-Adenosyl-L-homocysteine + Precorrin 2 (R03194, EC 2.1.1.107). Catalysed by uroporphyrin-III C-methyltransferase: cobA (FJR70_29785); uroporphyrinogen III methyltransferase / synthase: FJR70_08885.
7. Precorrin 2 => Sirohydrochlorin. Precorrin 2 + NAD+ <=> Sirohydrochlorin + NADH + H+ (R03947, EC 1.3.1.76). Catalysed by precorrin-2 dehydrogenase: FJR70_08895, FJR70_29795.
8. Sirohydrochlorin => Siroheme. Siroheme + 2 H+ <=> Fe2+ + Sirohydrochlorin (R02864, EC 4.99.1.4). Catalysed by sirohydrochlorin ferrochelatase: FJR70_29790.

## Tetrahydrofolate biosynthesis, GTP => THF (module M00126, complete in this genome)
1. GTP => Formamidopyrimidine nucleoside triphosphate. GTP + H2O <=> Formamidopyrimidine nucleoside triphosphate (R00428, EC 3.5.4.16). Catalysed by GTP cyclohydrolase IA: folE (FJR70_00275).
2. Formamidopyrimidine nucleoside triphosphate => 2,5-Diaminopyrimidine nucleoside triphosphate. Formamidopyrimidine nucleoside triphosphate + H2O <=> 2,5-Diaminopyrimidine nucleoside triphosphate + Formate (R05046, EC 3.5.4.16). Catalysed by GTP cyclohydrolase IA: folE.
3. 2,5-Diaminopyrimidine nucleoside triphosphate <=> 2,5-Diamino-6-(5'-triphosphoryl-3',4'-trihydroxy-2'-oxopentyl)-amino-4-oxopyrimidine (R05048, EC 3.5.4.16). Catalysed by GTP cyclohydrolase IA: folE.
4. 2,5-Diamino-6-(5'-triphosphoryl-3',4'-trihydroxy-2'-oxopentyl)-amino-4-oxopyrimidine => 7,8-Dihydroneopterin 3'-triphosphate. 7,8-Dihydroneopterin 3'-triphosphate + H2O <=> 2,5-Diamino-6-(5'-triphosphoryl-3',4'-trihydroxy-2'-oxopentyl)-amino-4-oxopyrimidine (R04639, EC 3.5.4.16). Catalysed by GTP cyclohydrolase IA: folE.
5. 7,8-Dihydroneopterin 3'-triphosphate => Dihydroneopterin phosphate. Reaction R04638.
6. Dihydroneopterin phosphate => 7,8-Dihydroneopterin. Reaction R04621.
Alternative to steps 5-6: 7,8-Dihydroneopterin 3'-triphosphate => 7,8-Dihydroneopterin. 7,8-Dihydroneopterin 3'-triphosphate + 3 H2O <=> 7,8-Dihydroneopterin + 3 Orthophosphate (R04620, EC 3.1.3.1). Catalysed by alkaline phosphatase: FJR70_04160, FJR70_15520.
7. 7,8-Dihydroneopterin => 6-(Hydroxymethyl)-7,8-dihydropterin. 7,8-Dihydroneopterin <=> Glycolaldehyde + 6-(Hydroxymethyl)-7,8-dihydropterin (R03504, EC 4.1.2.25). Catalysed by 7,8-dihydroneopterin aldolase/epimerase/oxygenase: folB (FJR70_22040).
8. 6-(Hydroxymethyl)-7,8-dihydropterin => 6-Hydroxymethyl-7,8-dihydropterin diphosphate. ATP + 6-(Hydroxymethyl)-7,8-dihydropterin <=> AMP + 6-Hydroxymethyl-7,8-dihydropterin diphosphate (R03503, EC 2.7.6.3). Catalysed by 2-amino-4-hydroxy-6-hydroxymethyldihydropteridine diphosphokinase: folK (FJR70_22045).
9. From the product of step 7: 6-(Hydroxymethyl)-7,8-dihydropterin => Dihydropteroate. 6-(Hydroxymethyl)-7,8-dihydropterin + 4-Aminobenzoate <=> Dihydropteroate + H2O (R03066, EC 2.5.1.15). Catalysed by dihydropteroate synthase: folP (FJR70_22035).
10. From the product of step 8: 6-Hydroxymethyl-7,8-dihydropterin diphosphate => Dihydropteroate. 6-Hydroxymethyl-7,8-dihydropterin diphosphate + 4-Aminobenzoate <=> Diphosphate + Dihydropteroate (R03067, EC 2.5.1.15). Catalysed by dihydropteroate synthase: folP.
11. Dihydropteroate => Dihydrofolate. ATP + Dihydropteroate + L-Glutamate <=> ADP + Orthophosphate + Dihydrofolate (R02237, EC 6.3.2.12, 6.3.2.17). Catalysed by dihydrofolate synthase / folylpolyglutamate synthase: folC (FJR70_16090).
12. Dihydrofolate <=> Tetrahydrofolate. Tetrahydrofolate + NAD+ <=> Dihydrofolate + NADH + H+ (R00936, EC 1.5.1.3). Catalysed by dihydrofolate reductase: dfrA (FJR70_08430). Alternatively: Tetrahydrofolate + NADP+ <=> Dihydrofolate + NADPH + H+ (R00939, EC 1.5.1.3). Catalysed by dihydrofolate reductase: dfrA.

## Pyrimidine ribonucleotide biosynthesis, UMP => UDP/UTP,CDP/CTP (module M00052, complete in this genome)
1. UMP <=> UDP. ATP + UMP <=> ADP + UDP (R00158, EC 2.7.4.22). Catalysed by uridylate kinase: pyrH (FJR70_01455), pyrH (FJR70_12510).
2. UDP <=> UTP. ATP + UDP <=> ADP + UTP (R00156, EC 2.7.4.6). Catalysed by nucleoside-diphosphate kinase: FJR70_00295.
3. UTP => CTP. ATP + UTP + Ammonia <=> ADP + Orthophosphate + CTP (R00571, EC 6.3.4.2). Catalysed by CTP synthase: pyrG (FJR70_20840). Alternatively: ATP + UTP + L-Glutamine + H2O <=> ADP + Orthophosphate + CTP + L-Glutamate (R00573, EC 6.3.4.2). Catalysed by CTP synthase: pyrG.
4. CTP <=> CDP. ATP + CDP <=> ADP + CTP (R00570, EC 2.7.4.6). Catalysed by nucleoside-diphosphate kinase: FJR70_00295.

## NAD biosynthesis, aspartate => quinolinate => NAD (module M00115, complete in this genome)
1. L-Aspartate => Iminoaspartate. L-Aspartate + Oxygen <=> Iminoaspartate + Hydrogen peroxide (R00481, EC 1.4.3.16). Catalysed by L-aspartate oxidase: nadB (FJR70_15955).
2. Iminoaspartate => Quinolinate. Quinolinate + 2 H2O + Orthophosphate <=> Iminoaspartate + Glycerone phosphate (R04292, EC 2.5.1.72). Catalysed by quinolinate synthase: nadA (FJR70_15945).
3. Quinolinate => Nicotinate D-ribonucleotide. Nicotinate D-ribonucleotide + Diphosphate + CO2 <=> Quinolinate + 5-Phospho-alpha-D-ribose 1-diphosphate (R03348, EC 2.4.2.19). Catalysed by nicotinate-nucleotide pyrophosphorylase (carboxylating): nadC (FJR70_15950).
4. Nicotinate D-ribonucleotide => Deamino-NAD+. ATP + Nicotinate D-ribonucleotide <=> Diphosphate + Deamino-NAD+ (R03005, EC 2.7.7.18). Catalysed by nicotinate-nucleotide adenylyltransferase: nadD (FJR70_15450).
5. Deamino-NAD+ => NAD+. ATP + Deamino-NAD+ + Ammonia <=> AMP + Diphosphate + NAD+ (R00189, EC 6.3.1.5). Catalysed by NAD+ synthase: nadE (FJR70_09605).

## Pantothenate biosynthesis, valine/L-aspartate => pantothenate (module M00119, complete in this genome)
1. L-Valine <=> 3-Methyl-2-oxobutanoic acid. L-Valine + 2-Oxoglutarate <=> 3-Methyl-2-oxobutanoic acid + L-Glutamate (R01214, EC 2.6.1.42). Catalysed by branched-chain amino acid aminotransferase: ilvE (FJR70_01690), ilvE (FJR70_29235).
2. 3-Methyl-2-oxobutanoic acid => 2-Dehydropantoate. 5,10-Methylenetetrahydrofolate + 3-Methyl-2-oxobutanoic acid + H2O <=> Tetrahydrofolate + 2-Dehydropantoate (R01226, EC 2.1.2.11). Catalysed by 3-methyl-2-oxobutanoate hydroxymethyltransferase: panB (FJR70_00425).
3. 2-Dehydropantoate => (R)-Pantoate. (R)-Pantoate + NADP+ <=> 2-Dehydropantoate + NADPH + H+ (R02472, EC 1.1.1.169). Catalysed by 2-dehydropantoate 2-reductase: panE (FJR70_01860), panE (FJR70_13010).
4. New starting compound: L-Aspartate => beta-Alanine. L-Aspartate <=> beta-Alanine + CO2 (R00489, EC 4.1.1.11). Catalysed by aspartate 1-decarboxylase: panD (FJR70_00435).
5. (R)-Pantoate + beta-Alanine => Pantothenate. ATP + (R)-Pantoate + beta-Alanine <=> AMP + Diphosphate + Pantothenate (R02473, EC 6.3.2.1). Catalysed by pantoate--beta-alanine ligase: panC (FJR70_00430).

## Coenzyme A biosynthesis, pantothenate => CoA (module M00120, complete in this genome)
1. Pantothenate => D-4'-Phosphopantothenate. ATP + Pantothenate <=> ADP + D-4'-Phosphopantothenate (R03018, EC 2.7.1.33). Catalysed by type III pantothenate kinase: FJR70_22005; type II pantothenate kinase: coaW (FJR70_04635).
2. D-4'-Phosphopantothenate => (R)-4'-Phosphopantothenoyl-L-cysteine. CTP + D-4'-Phosphopantothenate + L-Cysteine <=> CMP + Diphosphate + (R)-4'-Phosphopantothenoyl-L-cysteine (R04231, EC 6.3.2.5). Catalysed by phosphopantothenoylcysteine decarboxylase / phosphopantothenate---cysteine ligase: coaBC (FJR70_12745).
3. (R)-4'-Phosphopantothenoyl-L-cysteine => Pantetheine 4'-phosphate. (R)-4'-Phosphopantothenoyl-L-cysteine <=> Pantetheine 4'-phosphate + CO2 (R03269, EC 4.1.1.36). Catalysed by phosphopantothenoylcysteine decarboxylase / phosphopantothenate---cysteine ligase: coaBC.
4. Pantetheine 4'-phosphate => Dephospho-CoA. ATP + Pantetheine 4'-phosphate <=> Diphosphate + Dephospho-CoA (R03035, EC 2.7.7.3). Catalysed by pantetheine-phosphate adenylyltransferase: coaD (FJR70_13360).
5. Dephospho-CoA => CoA. ATP + Dephospho-CoA <=> ADP + CoA (R00130, EC 2.7.1.24). Catalysed by dephospho-CoA kinase: coaE (FJR70_16655).

## Biotin biosynthesis, pimeloyl-ACP/CoA => biotin (module M00123, complete in this genome)
1. Pimeloyl-[acyl-carrier protein] => 8-Amino-7-oxononanoate. Pimeloyl-[acyl-carrier protein] + L-Alanine <=> 8-Amino-7-oxononanoate + Acyl-carrier protein + CO2 (R10124, EC 2.3.1.47). Catalysed by 8-amino-7-oxononanoate synthase: bioF (FJR70_14350).
2. New starting compound: Pimeloyl-CoA => 8-Amino-7-oxononanoate. Pimeloyl-CoA + L-Alanine <=> 8-Amino-7-oxononanoate + CoA + CO2 (R03210, EC 2.3.1.47). Catalysed by 8-amino-7-oxononanoate synthase: bioF.
3. 8-Amino-7-oxononanoate => 7,8-Diaminononanoate. S-Adenosyl-L-methionine + 8-Amino-7-oxononanoate <=> S-Adenosyl-4-methylthio-2-oxobutanoate + 7,8-Diaminononanoate (R03231, EC 2.6.1.62). Catalysed by adenosylmethionine---8-amino-7-oxononanoate aminotransferase: bioA (FJR70_14360).
4. 7,8-Diaminononanoate => Dethiobiotin. ATP + 7,8-Diaminononanoate + CO2 <=> ADP + Orthophosphate + Dethiobiotin (R03182, EC 6.3.3.3). Catalysed by dethiobiotin synthetase: bioD (FJR70_14355).
5. Dethiobiotin => Biotin. Dethiobiotin + Sulfur donor + 2 S-Adenosyl-L-methionine + 2 e- + 2 H+ <=> Biotin + 2 L-Methionine + 2 5'-Deoxyadenosine (R01078, EC 2.8.1.6). Catalysed by biotin synthase: bioB (FJR70_14335).

## Molybdenum cofactor biosynthesis, GTP => molybdenum cofactor (module M00880, complete in this genome)
1. GTP => (8S)-3',8-Cyclo-7,8-dihydroguanosine 5'-triphosphate. GTP + S-Adenosyl-L-methionine + Reduced acceptor <=> (8S)-3',8-Cyclo-7,8-dihydroguanosine 5'-triphosphate + 5'-Deoxyadenosine + L-Methionine + Acceptor (R09394, EC 4.1.99.22). Catalysed by GTP 3',8-cyclase: moaA (FJR70_08940), moaA (FJR70_10740), moaA (FJR70_17470).
